One subsystem of GCA_000018045.1 (dienerlab/2026_strain_course), a genome-scale metabolic model of an organism or community that the file does not name: 4 reactions and 5 genes.

- NH3 + Chorismate → H2O + H+ + Pyruvate + Anthranilate in the cytosol. chorismate pyruvate-lyase (amino-accepting; anthranilate-forming) (EC 4.1.3.27), encoded by (CP000822_1_1121 or CP000822_1_3969) and (CP000822_1_1122 or CP000822_1_977).
- ATP + CoA + Anthranilate → PPi + AMP + Anthranilyl-CoA in the cytosol. Anthranilate:CoA ligase (AMP-forming) (EC 6.2.1.32), encoded by CP000822_1_983.
- L-Glutamine + Chorismate → H+ + Pyruvate + L-Glutamate + Anthranilate in the cytosol. Chorismate pyruvate-lyase (amino-accepting) (EC 4.1.3.27), encoded by (CP000822_1_1121 or CP000822_1_3969) and (CP000822_1_1122 or CP000822_1_977).
- ATP + CoA + N-Methylanthranilate → PPi + AMP + N-Methylanthraniloyl-CoA in the cytosol. N-Methylanthranilate:CoA ligase (AMP-forming) (EC 6.2.1.32), encoded by CP000822_1_983.

Genes: CP000822_1_983, CP000822_1_1121, CP000822_1_3969, CP000822_1_1122, CP000822_1_977

Subsystem: 4-hydroxy-2(1H)-quinolone biosynthesis